One subsystem of EMBL GEMs Halomonas campaniensis LS21, a genome-scale metabolic model of Halomonas campaniensis LS21: 3 reactions and 2 genes.
The model file names no subsystems; reactions are grouped by the subsystem or pathway that their identifiers have in BiGG, VMH, KEGG or MetaCyc, so a group may be only a fragment of its pathway.

1. 5-Methylcytosine aminohydrolase, EC 3.5.4.1
   H+ + H2O + 5-Methylcytosine <=> Ammonium + Thymine  (cytosol)
   Genes: WP_038478079.1

2. Nicotinamide adenine dinucleotide phosphate cyclase
   NADP+ => NMN + 3',5'-cyclic adenosine monophosphate-2'-phosphate  (cytosol)
   Genes: WP_038480592.1

3. 3',5'-cyclic adenylate-2'-phosphate 2'-phosphatase
   H2O + 3',5'-cyclic adenosine monophosphate-2'-phosphate => CAMP + H+ + Phosphate  (cytosol)

Subsystem: Nucleotide Metabolism